Lactobacillus casei strain AMBR2 (Tjmoutinho/Lactobacillus): Taurine and hypotaurine metabolism
Organism: Lacticaseibacillus casei
3 reactions and 4 genes.
The model file names no subsystems; reactions are grouped by the subsystem or pathway that their identifiers have in BiGG, VMH, KEGG or MetaCyc, so a group may be only a fragment of its pathway.

1. ATP:acetate phosphotransferase (rxn00225_c), EC 2.7.2.1, 2.7.2.15
   ATP + Acetate <-> ADP + Acetylphosphate  (cytosol)
   Genes: 1582__SBML_DOTeSBML_DOT__peg_._1353 or 1582__SBML_DOTeSBML_DOT__peg_._1855

2. acetyl-CoA:phosphate acetyltransferase (rxn00173_c), EC 2.3.1.8
   Phosphate + Acetyl-CoA <-> CoA + Acetylphosphate  (cytosol)
   Genes: 1582__SBML_DOTeSBML_DOT__peg_._740

3. L-arginine:taurine amidinotransferase (rxn14301_c), EC 2.1.4.1
   L-Arginine + Taurine <-> Ornithine + Taurocyamine  (cytosol)
   Genes: 1582__SBML_DOTeSBML_DOT__peg_._2328

Genes: 1582__SBML_DOTeSBML_DOT__peg_._1353, 1582__SBML_DOTeSBML_DOT__peg_._1855, 1582__SBML_DOTeSBML_DOT__peg_._2328, 1582__SBML_DOTeSBML_DOT__peg_._740